AGORA2 Escherichia coli P0302308 3: Ubiquinone and other terpenoid-quinone biosynthesis
Organism: Escherichia coli P0302308 3
28 reactions and 17 genes.

reaction | equation | compartment | EC | gene rule | PMID
2OMMBOX: oxidoreductase | 2-Octaprenyl-3-methyl-6-methoxy-1,4-benzoquinone + Nicotinamide adenine dinucleotide phosphate - reduced + O2 -> Water + Nicotinamide adenine dinucleotide phosphate + 2-Octaprenyl-3-methyl-5-hydroxy-6-methoxy-1,4-benzoquinone | cytosol | 1.14.13.- | 1116155.3.970_16.peg | -
DMQMT2: 3-demethylubiquinone-9 3-o-methyltransferase | S-Adenosyl-L-methionine + 2-Octaprenyl-3-methyl-5-hydroxy-6-methoxy-1,4-benzoquinone <-> S-Adenosyl-L-homocysteine + Ubiquinone-8 | cytosol | 2.1.1.64 | 1116155.3.2736_11.peg or 1116155.3.2736_11.peg | -
AMMQT72: S-adenosylmethione,2-demthylmenaquinone methyltransferase (menaquinone 7) | S-Adenosyl-L-homocysteine + Menaquinol 7 + Nicotinamide adenine dinucleotide phosphate -> 2-Demethylmenaquinone 7 + S-Adenosyl-L-methionine + Nicotinamide adenine dinucleotide phosphate - reduced | cytosol | - | - | -
DHNAOT7: 1,4-dihydroxy-2-naphthoate polyprenyltransferase | 2-Demethylmenaquinone 7 + Carbon dioxide + Nicotinamide adenine dinucleotide - reduced + Diphosphate -> 1,4-Dihydroxy-2-naphthoate + all-trans-Heptaprenyl diphosphate + Nicotinamide adenine dinucleotide | cytosol | 2.5.1.74 | - | -
DHNAOT: 1,4-dihydroxy-2-naphthoate octaprenyltransferase | 1,4-Dihydroxy-2-naphthoate + all-trans-Octaprenyl diphosphate -> 2-Demethylmenaquinone 8 + Carbon dioxide + proton + Diphosphate | cytosol | - | 1116155.3.4633.peg | -
AMMQT8r: S-adenosylmethione:2-demthylmenaquinone methyltransferase (menaquinone 8) | 2-Demethylmenaquinone 8 + S-Adenosyl-L-methionine <-> S-Adenosyl-L-homocysteine + proton + Menaquinone 8 | cytosol | - | 1116155.3.4533.peg | -
DHNAOT4: 1,4-dihydroxy-2-naphthoate octaprenyltransferase | 1,4-Dihydroxy-2-naphthoate + proton + all-trans-Octaprenyl diphosphate -> 2-Demethylmenaquinol 8 + Carbon dioxide + Diphosphate | cytosol | 2.5.1.74 | - | -
AMMQLT8: S-adenosylmethione:2-demthylmenaquinole methyltransferase (menaquinone 8) | 2-Demethylmenaquinol 8 + S-Adenosyl-L-methionine -> S-Adenosyl-L-homocysteine + proton + Menaquinol 8 | cytosol | 2.1.1.163 | - | -
DMQMT: 3-Dimethylubiquinonol 3-methyltransferase | 2-Octaprenyl-3-methyl-5-hydroxy-6-methoxy-1,4-benzoquinol + S-Adenosyl-L-methionine -> S-Adenosyl-L-homocysteine + proton + Ubiquinol-8 | cytosol | 2.1.1.64 | - | -
OHPHM: 2-octaprenyl-6-hydroxyphenol methylase | 2-Octaprenyl-6-hydroxyphenol + S-Adenosyl-L-methionine -> 2-Octaprenyl-6-methoxyphenol + S-Adenosyl-L-homocysteine + proton | cytosol | 2.1.1.222, 2.1.1.64 | 1116155.3.2736_11.peg or 1116155.3.2736_11.peg | -
2OMPHH: 2-octaprenyl-6-methoxyphenol hydroxylase | 2-Octaprenyl-6-methoxyphenol + O2 -> 2-Octaprenyl-6-methoxy-1,4-benzoquinone + Water | cytosol | 1.14.13.- | 1116155.3.3476.peg | -
OMPHHX3: 2-octaprenyl-6-methoxyphenol hydroxylase (anaerobic) | 2-Octaprenyl-6-methoxyphenol + 2 ATP + 3 Water + Nicotinamide adenine dinucleotide -> 2-Octaprenyl-6-methoxy-1,4-benzoquinol + 2 ADP + 3 proton + Nicotinamide adenine dinucleotide - reduced + 2 hydrogenphosphate | cytosol | 1.14.13.- | - | -
OMBZLM: 2-Octaprenyl-6-methoxy-benzoquinol methylase | 2-Octaprenyl-6-methoxy-1,4-benzoquinol + S-Adenosyl-L-methionine -> 2-Octaprenyl-3-methyl-6-methoxy- 1,4-benzoquinol + S-Adenosyl-L-homocysteine + proton | cytosol | 2.1.1.201 | - | -
OMMBLHX3: 2-Octaprenyl-3-methyl-6-methoxy-1,4-benzoquinol hydroxylase (anaerobic) | 2-Octaprenyl-3-methyl-6-methoxy- 1,4-benzoquinol + 2 ATP + 3 Water + Nicotinamide adenine dinucleotide -> 2-Octaprenyl-3-methyl-5-hydroxy-6-methoxy-1,4-benzoquinol + 2 ADP + 3 proton + Nicotinamide adenine dinucleotide - reduced + 2 hydrogenphosphate | cytosol | 1.14.13.- | - | -
CHRPL: Chorismate pyruvate lyase | chorismate -> 4-hydroxybenzoate + Pyruvate | cytosol | 4.1.3.40 | 1116155.3.4741_1.peg | -
HBZOPT: Hydroxybenzoate octaprenyltransferase | 4-hydroxybenzoate + all-trans-Octaprenyl diphosphate -> 3-Octaprenyl-4-hydroxybenzoate + Diphosphate | cytosol | 2.5.1.39 | 1116155.3.4742_4.peg | -
OPHBDC: Octaprenyl-hydroxybenzoate decarboxylase | 3-Octaprenyl-4-hydroxybenzoate + proton -> 2-Octaprenylphenol + Carbon dioxide | cytosol | 4.1.1.- | 1116155.3.4541_6.peg | -
NOPHMO: R04987 | 2-Octaprenylphenol + proton + Nicotinamide adenine dinucleotide phosphate - reduced + O2 -> 2-Octaprenyl-6-hydroxyphenol + Water + Nicotinamide adenine dinucleotide phosphate | cytosol | 1.14.13.- | 1116155.3.3475.peg | -
OPHHX3: 2-Octaprenylphenol hydroxylase (anaerobic) | 2-Octaprenylphenol + 2 ATP + 3 Water + Nicotinamide adenine dinucleotide -> 2-Octaprenyl-6-hydroxyphenol + 2 ADP + 3 proton + Nicotinamide adenine dinucleotide - reduced + 2 hydrogenphosphate | cytosol | - | - | -
2S6HCC: 2 succinyl 6 hydroxy 2 4 cyclohexadiene 1 carboxylate synthase | 2-Oxoglutarate + proton + Isochorismate <-> 2-Succinyl-6-hydroxy-2,4-cyclohexadiene-1-carboxylate + Carbon dioxide + Pyruvate | cytosol | 4.2.99.20, 2.2.1.9 | - | -
SUCBZS: O-succinylbenzoate-CoA synthase | 2-Succinyl-6-hydroxy-2,4-cyclohexadiene-1-carboxylate -> Water + o-Succinylbenzoate | cytosol | 4.2.1.- | 1116155.3.2764.peg | -
SUCBZL: o-succinylbenzoate-CoA ligase | ATP + Coenzyme A + o-Succinylbenzoate -> AMP + Diphosphate + O-Succinylbenzoyl-CoA | cytosol | 6.2.1.26 | 1116155.3.2763.peg | -
DHNAS: 1,4-dihydroxy-2-naphthoyl-CoA synthase | proton + O-Succinylbenzoyl-CoA -> 1,4-Dihydroxy-2-naphthoyl-CoA + Water | cytosol | - | ECP03023083_RS14040 | -
NCOAH: 1,4-dihydroxy-2-naphthoyl-CoA hydrolase | 1,4-Dihydroxy-2-naphthoyl-CoA + Water -> Coenzyme A + 1,4-Dihydroxy-2-naphthoate + proton | cytosol | - | 1116155.3.2310.peg | -
NPHS: naphthoate synthase | O-Succinylbenzoyl-CoA -> Coenzyme A + 1,4-Dihydroxy-2-naphthoate | cytosol | 4.1.3.36 | 1116155.3.2765.peg | -
ICHORS: isochorismate synthase | chorismate <-> Isochorismate | cytosol | 5.4.99.6 | 1116155.3.2768.peg | -
SEPHCHS: 2-succinyl-5-enolpyruvyl-6-hydroxy-3-cyclohexene-1-carboxylic-acid synthase | 2-Oxoglutarate + proton + Isochorismate -> 2-Succinyl-5-enolpyruvyl-6-hydroxy-3-cyclohexene-1-carboxylate + Carbon dioxide | cytosol | 2.2.1.9 | 1116155.3.2767.peg | -
SHCHCS3: 2-succinyl-6-hydroxy-2,4-cyclohexadiene-1-carboxylate synthase | 2-Succinyl-5-enolpyruvyl-6-hydroxy-3-cyclohexene-1-carboxylate -> 2-Succinyl-6-hydroxy-2,4-cyclohexadiene-1-carboxylate + Pyruvate | cytosol | 4.2.99.20 | 1116155.3.2766.peg | -

Genes: 1116155.3.970_16.peg, 1116155.3.3476.peg, 1116155.3.4533.peg, 1116155.3.4741_1.peg, 1116155.3.4633.peg, ECP03023083_RS14040, 1116155.3.2736_11.peg, 1116155.3.4742_4.peg, 1116155.3.2768.peg, 1116155.3.2310.peg, 1116155.3.3475.peg, 1116155.3.2765.peg, 1116155.3.4541_6.peg, 1116155.3.2767.peg, 1116155.3.2766.peg, 1116155.3.2763.peg, 1116155.3.2764.peg